Heme synthesis in Streptococcus sanguinis SK1056
Subsystem of AGORA2 Streptococcus sanguinis SK1056, a genome-scale metabolic model of Streptococcus sanguinis SK1056, version 2.01. It holds 6 reactions and 7 genes.

1. Ferrochelatase, Cytosol
   Fe2+ + Protoporphyrin → 2 H+ + Protoheme  (cytosol)
   Genes: HMPREF9393_RS02455
   MetaNetX MNXR70157

2. glutamate-1-semialdehyde aminotransferase, EC 5.4.3.8
   L-Glutamate 1-semialdehyde ⇌ 5-Amino-4-oxopentanoate  (cytosol)
   Genes: HMPREF9393_RS06435
   MetaNetX MNXR2422

3. Porphobilinogen Synthase, EC 4.2.1.24
   2 5-Amino-4-oxopentanoate → 2 H2O + H+ + Porphobilinogen  (cytosol)
   Genes: HMPREF9393_RS06440
   Rhea 24067; KEGG R00036; MetaNetX MNXR103095

4. Hydroxymethylbilane Synthase, EC 2.5.1.61, 4.3.1.8
   H2O + 4 Porphobilinogen → Hydroxymethylbilane + 4 Ammonium  (cytosol)
   Genes: HMPREF9393_RS06450
   Rhea 13188; KEGG R00084; MetaNetX MNXR100658

5. Uroporphyrinogen-Iii Synthase, EC 4.2.1.75
   Hydroxymethylbilane → H2O + Uroporphyrinogen III  (cytosol)
   Genes: HMPREF9393_RS06445 or HMPREF9393_RS06505 or WP_002922147.1
   KEGG R03165; MetaNetX MNXR105139

6. Uroporphyrinogen Decarboxylase (Uroporphyrinogen Iii), EC 4.1.1.37
   4 H+ + Uroporphyrinogen III → 4 CO2 + Coproporphyrinogen III  (cytosol)
   KEGG R03197; MetaNetX MNXR105140